Aminobenzoate degradation in Escherichia coli H252
Subsystem of AGORA2 Escherichia coli H252, a genome-scale metabolic model of Escherichia coli H252, version 2.01. It holds 4 reactions and 6 genes.

1. 4 hydroxybenzoate carboxy lyase phenol forming (4HBZCL)
   4-hydroxybenzoate + H+ ⇌ CO2 + Phenol  (cytosol)
   Genes: ERKG_RS09235

2. 4-Nitrophenyl phosphate phosphohydrolase (4NTPPH2), EC 3.1.3.1, 3.1.3.2, 3.1.3.41
   4-nitrophenyl phosphate(2-) + H2O → H+ + phosphate + 4-Hydroxynitrobenzene, p-Nitrophenol  (cytosol)
   Genes: (WP_000814404.1 or ERKG_RS20595) or WP_000114251.1

3. ATP:anthranilate N-adenylyltransferase (AAT)
   anthranilate + ATP ⇌ N-Adenylylanthranilate + Diphosphate  (cytosol)
   Genes: ERKG_RS11340

4. Acylamide aminohydrolase (BZAMAH), EC 3.5.1.4
   Benzamide + H2O → benzoate + Ammonium  (cytosol)
   Genes: ERKG_RS19960